Lipoic acid metabolism in Ralstonia pickettii (strain 12J)
Subsystem of Path2Models BMID000000141919, a genome-scale metabolic model of Ralstonia pickettii (strain 12J). It holds 4 reactions and 2 genes.
The model assigns no subsystems; reactions are grouped by the KEGG pathway of their KEGG reaction, so a group may be only a fragment of its pathway. Arrows are two-way because the pipeline did not curate directions.

1. protein N6-(octanoyl)lysine:sulfur sulfurtransferase, EC 2.8.1.8
   2 5'-deoxyadenosine + 2 L-methionine zwitterion + a [lipoyl-carrier protein] N6-lipoyl-L-lysine <-> 2 S-adenosyl-L-methionine + Protein N6-(octanoyl)lysine + 2 a sulfur acceptor  (intracellular)
   Genes: Rpic_0178
   KEGG R07767

2. octanoyl-[acp]:protein N6-octanoyltransferase, EC 2.3.1.181
   apoprotein + octanoyl-[acyl-carrier protein] <-> Protein N6-(octanoyl)lysine + holo-[acyl-carrier protein]  (intracellular)
   Genes: Rpic_0179
   KEGG R07766

3. lipoyl-[acp]:protein N6-lipoyltransferase, EC 2.3.1.181
   holo-[acyl-carrier protein] + a [lipoyl-carrier protein] N6-lipoyl-L-lysine <-> Lipoyl-[acp] + apoprotein  (intracellular)
   Genes: Rpic_0179
   KEGG R07769

4. octanoyl-[acp]:sulfur sulfurtransferase, EC 2.8.1.8
   2 5'-deoxyadenosine + 2 L-methionine zwitterion + Lipoyl-[acp] <-> 2 S-adenosyl-L-methionine + 2 a sulfur acceptor + octanoyl-[acyl-carrier protein]  (intracellular)
   Genes: Rpic_0178
   KEGG R07768

Genes: Rpic_0178, Rpic_0179